Fatty Acid Degradation in Serratia liquefaciens
Subsystem of Serratia_liquefaciens_S38_bc38_testmultiplegenomes (TheMEMOLab/SalmonMicrobialGenomeAtlas_SMGA), a genome-scale metabolic model of Serratia liquefaciens. It holds 9 reactions and 10 genes.
The model file names no subsystems; reactions are grouped by the subsystem or pathway that their identifiers have in BiGG, VMH, KEGG or MetaCyc, so a group may be only a fragment of its pathway.

- 2 Acetyl-CoA -> CoA + Acetoacetyl-CoA in the cytosol. Acetyl CoA acetyl CoA C acetyltransferase (EC 2.3.1.9), encoded by (Serratia_liquefaciens_S38_bc38__testmultiplegenomes.RAST.CDS.1134 or Serratia_liquefaciens_S38_bc38__testmultiplegenomes.RAST.CDS.1886) or (Serratia_liquefaciens_S38_bc38__testmultiplegenomes.RAST.CDS.2765 or Serratia_liquefaciens_S38_bc38__testmultiplegenomes.RAST.CDS.1886 or Serratia_liquefaciens_S38_bc38__testmultiplegenomes.RAST.CDS.4493).
- NAD+ + (S)-3-Hydroxybutanoyl-CoA <-> H+ + NADH + Acetoacetyl-CoA in the cytosol. S 3 Hydroxybutanoyl CoA NAD plus oxidoreductase (EC 1.1.1.211, 1.1.1.35), encoded by (Serratia_liquefaciens_S38_bc38__testmultiplegenomes.RAST.CDS.4494 or Serratia_liquefaciens_S38_bc38__testmultiplegenomes.RAST.CDS.2764 or Serratia_liquefaciens_S38_bc38__testmultiplegenomes.RAST.CDS.1133) or (Serratia_liquefaciens_S38_bc38__testmultiplegenomes.RAST.CDS.4494 or Serratia_liquefaciens_S38_bc38__testmultiplegenomes.RAST.CDS.2764 or Serratia_liquefaciens_S38_bc38__testmultiplegenomes.RAST.CDS.1137 or Serratia_liquefaciens_S38_bc38__testmultiplegenomes.RAST.CDS.4261).
- H+ + FAD + Palmitoyl-CoA (n-C16:0CoA) <-> FADH2 + Trans-Hexadec-2-enoyl-CoA in the cytosol. Palmitoyl CoA oxygen 2 oxidoreductase (EC 1.3.3.6, 1.3.8.9, 1.3.99.-), encoded by Serratia_liquefaciens_S38_bc38__testmultiplegenomes.RAST.CDS.2139.
- (S)-3-Hydroxybutanoyl-CoA -> H2O + Crotonoyl-CoA in the cytosol. S 3 Hydroxybutanoyl CoA hydro lyase (EC 4.2.1.-, 4.2.1.17, 4.2.1.55), encoded by Serratia_liquefaciens_S38_bc38__testmultiplegenomes.RAST.CDS.4261 or Serratia_liquefaciens_S38_bc38__testmultiplegenomes.RAST.CDS.1137 or Serratia_liquefaciens_S38_bc38__testmultiplegenomes.RAST.CDS.2764 or Serratia_liquefaciens_S38_bc38__testmultiplegenomes.RAST.CDS.4494.
- (S)-3-Hydroxybutanoyl-CoA <-> 3hbcoa_R in the cytosol. S 3 Hydroxybutanoyl CoA 3 epimerase (EC 5.1.2.3), encoded by Serratia_liquefaciens_S38_bc38__testmultiplegenomes.RAST.CDS.2764 or Serratia_liquefaciens_S38_bc38__testmultiplegenomes.RAST.CDS.4494.
- H+ + FAD + Octanoyl-CoA (n-C8:0CoA) <-> FADH2 + Trans-Oct-2-enoyl-CoA in the cytosol. Octanoyl CoA oxygen 2 oxidoreductase (EC 1.3.3.6, 1.3.99.-, 1.3.99.13), encoded by Serratia_liquefaciens_S38_bc38__testmultiplegenomes.RAST.CDS.2139.
- H+ + FAD + Tetradecanoyl-CoA (n-C14:0CoA) <-> FADH2 + Trans-Tetradec-2-enoyl-CoA in the cytosol. Tetradecanoyl CoA acceptor 2 3 oxidoreductase (EC 1.3.3.6, 1.3.99.-, 1.3.99.13), encoded by Serratia_liquefaciens_S38_bc38__testmultiplegenomes.RAST.CDS.2139.
- H+ + FAD + Hexanoyl-CoA (n-C6:0CoA) <-> FADH2 + Trans-Hex-2-enoyl-CoA in the cytosol. Hexanoyl CoA acceptor 2 3 oxidoreductase (EC 1.3.3.6, 1.3.8.1, 1.3.99.-), encoded by Serratia_liquefaciens_S38_bc38__testmultiplegenomes.RAST.CDS.2139.
- H+ + FAD + Decanoyl-CoA (n-C10:0CoA) <-> FADH2 + Trans-Dec-2-enoyl-CoA in the cytosol. Decanoyl CoA acceptor 2 3 oxidoreductase (EC 1.3.3.6, 1.3.99.-, 1.3.99.13), encoded by Serratia_liquefaciens_S38_bc38__testmultiplegenomes.RAST.CDS.2139.